One subsystem of Lactobacillus crustorum strain LMG 23699 (Tjmoutinho/Lactobacillus), a genome-scale metabolic model of Companilactobacillus crustorum: 6 reactions and 9 genes.
The model file names no subsystems; reactions are grouped by the subsystem or pathway that their identifiers have in BiGG, VMH, KEGG or MetaCyc, so a group may be only a fragment of its pathway.

1. D-xylose aldose-ketose-isomerase, EC 5.3.1.5
   Xylose <-> D-Lyxulose  (cytosol)
   Genes: 392416_._3_._peg_._802

2. UTP:alpha-D-glucose-1-phosphate uridylyltransferase, EC 2.7.7.9
   UTP + Glucose-1-phosphate <-> PPi + UDP-glucose  (cytosol)
   Genes: 392416_._3_._peg_._695

3. L-ribulose-5-phosphate 3-epimerase, EC 5.-.-.-, 5.1.3.1, 5.1.3.22
   L-ribulose-5-phosphate <-> L-Xylulose 5-phosphate  (cytosol)
   Genes: 392416_._3_._peg_._1595

4. L-Arabitol:NADP+ 1-oxidoreductase, EC 1.1.1.21
   NADP + L-Lyxitol <-> NADPH + H+ + L-Arabinose  (cytosol)
   Genes: 392416_._3_._peg_._1243 or 392416_._3_._peg_._2 or 392416_._3_._peg_._2216 or 392416_._3_._peg_._2256

5. L-Arabinose aldose-ketose-isomerase, EC 5.3.1.4
   L-Arabinose <-> L-Ribulose  (cytosol)
   Genes: 392416_._3_._peg_._391

6. L-xylulose 1-phosphate glycolaldehyde-lyase (glycerone-phosphate-forming), EC 4.1.2.19
   L-Xylulose 1-phosphate <-> Glycerone-phosphate + Glycolaldehyde  (cytosol)
   Genes: 392416_._3_._peg_._73

Subsystem: Pentose and glucuronate interconversions